Butanoate metabolism in Streptococcus mutans N3209
Subsystem of AGORA2 Streptococcus mutans N3209, a genome-scale metabolic model of Streptococcus mutans N3209, version 2.01. It holds 5 reactions and 9 genes.

- (S)-2-Acetolactate + proton → (R)-Acetoin + Carbon dioxide in the cytosol. acetolactate decarboxylase (EC 4.1.1.5), encoded by budA [WP_002263093.1] or SMU75_RS08775.
- (R)-Acetoin + Coenzyme A + Nicotinamide adenine dinucleotide ⇌ Acetaldehyde + Acetyl-CoA + proton + Nicotinamide adenine dinucleotide - reduced in the cytosol. acetoin dehydrogenase complex (EC 2.3.1.190), encoded by SMU75_RS02200 and SMU75_RS02195 and SMU75_RS00345 and SMU75_RS07255.
- R R 2 3 Butanediol + Nicotinamide adenine dinucleotide ⇌ (R)-Acetoin + proton + Nicotinamide adenine dinucleotide - reduced in the cytosol. R R butanediol dehydrogenase (EC 1.1.1.4), encoded by SMU75_RS00605.
- crotonoyl-CoA(4-) + proton + Nicotinamide adenine dinucleotide - reduced ⇌ Butanoyl-CoA + Nicotinamide adenine dinucleotide in the cytosol. acyl-CoA dehydrogenase (butanoyl-CoA) (EC 1.3.8.1), encoded by SMU75_RS04575.
- Water + Nicotinamide adenine dinucleotide + Succinic semialdehyde ⇌ 2 proton + Nicotinamide adenine dinucleotide - reduced + Succinate in the cytosol. succinate-semialdehyde dehydrogenase (NAD), reversible (EC 1.2.1.16, 1.2.1.24), encoded by SMU75_RS08425.

Genes: budA, SMU75_RS08775, SMU75_RS04575, SMU75_RS02200, SMU75_RS02195, SMU75_RS00345, SMU75_RS07255, SMU75_RS00605, SMU75_RS08425